1759399.3 (emmamglass/PATHGENN): Glycerolipid metabolism
Organism: Streptococcus sp. A12
8 reactions and 10 genes.
The model file names no subsystems; reactions are grouped by the subsystem or pathway that their identifiers have in BiGG, VMH, KEGG or MetaCyc, so a group may be only a fragment of its pathway.
Identifiers like cgy:CGLY_07310 are KEGG genes, often of other species, which seem to stand in for this genome's matching genes.

1. Acyl-Coa:1,2-Diacyl-Sn-Glycerol O-Acyltransferase (rxn06145_c), EC 2.3.1.20
   Triglyceride + CoA ⇌ 1,2-Diacyl-sn-glycerol + Acyl-CoA  (cytosol)
   Genes: cgy:CGLY_07310 or scx:AS200_39305

2. Phosphatidylglycerol:Membrane-Derived-Oligosaccharide-D-Glucose Glycerophosphotransferase (rxn06850_c), EC 2.7.8.20
   Diglucosyl-diacylglycerol + Phosphatidylglycerol ⇌ Glycerophosphoglycoglycerolipid + 1,2-Diacyl-sn-glycerol  (cytosol)
   Genes: stra:ATM98_03230 or orn:DV701_17895

3. ATP:1,2-diacylglycerol 3-phosphotransferase (rxn06139_c), EC 2.7.1.107
   ATP + 1,2-Diacyl-sn-glycerol ⇌ 1,2-diacyl-sn-glycerol 3-phosphate + ADP + H+  (cytosol)
   Genes: stra:ATM98_03240 or apr:Apre_0330

4. UDPglucose:1,2-diacylglycerol 3-D-glucosyltransferase (rxn06219_c), EC 2.4.1.157, 2.4.1.336
   UDP-glucose + 1,2-Diacyl-sn-glycerol ⇌ Glcbeta1->3acyl2Gro + UDP  (cytosol)
   Genes: mko:MKLM6_1824

5. Diglucosyl diacylglycerol synthase (rxn06671_c), EC 2.4.1.-, 2.4.1.315
   Glcbeta1->3acyl2Gro + UDP-glucose ⇌ Diglucosyl-diacylglycerol + UDP  (cytosol)
   Genes: mko:MKLM6_1824

6. Glycerol:Nad+ 2-Oxidoreductase (rxn00762_c), EC 1.1.1.6
   NAD + Glycerol ⇌ NADH + H+ + Glycerone  (cytosol)
   Genes: stra:ATM98_08265

7. ATP:glycerol 3-phosphotransferase (rxn00615_c), EC 2.7.1.30
   ATP + Glycerol ⇌ ADP + H+ + Glycerol-3-phosphate  (cytosol)
   Genes: stra:ATM98_03050

8. Sn-Glycerol-3-Phosphate Phosphohydrolase (rxn00610_c), EC 3.1.3.21
   Glycerol-3-phosphate + H2O → Glycerol + Phosphate  (cytosol)
   Genes: vig:BKP57_15180